One subsystem of 2015_04_28_model (marichards/methanococcus), a genome-scale metabolic model of an organism or community that the file does not name: 3 reactions and 2 genes.
The model file names no subsystems; reactions are grouped by the subsystem or pathway that their identifiers have in BiGG, VMH, KEGG or MetaCyc, so a group may be only a fragment of its pathway.

1. R-Tartrate hydro-lyase, EC 4.2.1.32, 4.2.1.81
   Tartrate -> H2O + Oxaloacetate  (cytosol)
   Genes: mmp1548 or mmp0130

2. glycolaldehyde:NAD+ oxidoreductase, EC 1.2.1.21
   H2O + NAD + Glycolaldehyde -> 2 H + NADH + Glycolate  (cytosol)

3. Glycolate:NAD+ oxidoreductase, EC 1.1.1.26, 1.1.1.29
   NAD + Glycolate <-> H + NADH + Glyoxalate  (cytosol)

Genes: mmp1548, mmp0130

Subsystem: Glyoxylate and dicarboxylate metabolism